De Novo Triacylglycerol Biosynthesis TG(16:1(9Z)/24:1(15Z)/18:1(9Z)) (SMP0154558, PW156227)

Organism: Bos taurus
Category: Metabolite Pathway / Metabolic
Propagated by homology from SMP0021424

Summary:
A triglyceride (TG, triacylglycerol, TAG, or triacylglyceride) is an ester derived from glycerol and three fatty acids. Triglycerides are the main constituents of body fat in humans and other animals, as well as vegetable fat. They are also present in the blood to enable the bidirectional transference of adipose fat and blood glucose from the liver, and are a major component of human skin oils. (Wikipedia) De novo biosynthesis of triglycerides is also known as the phosphatidic acid pathway, and it is mainly associated with the liver and adipose tissue. All membrane-localized enzymes are coloured dark green in the image. First, dihydroxyacetone phosphate (or glycerone phosphate) from glycolysis is used by the cytosolic enzyme glycerol-3-phosphate dehydrogenase [NAD(+)] to synthesize sn-glycerol 3-phosphate. Second, the mitochondrial outer membrane enzyme glycerol-3-phosphate acyltransferase esterifies an acyl-group to the sn-1 position of sn-glycerol 3-phosphate to form 1-acyl-sn-glycerol 3-phosphate (lysophosphatidic acid or LPA). The next three steps are localized to the endoplasmic reticulum membrane. The enzyme 1-acyl-sn-glycerol-3-phosphate acyltransferase converts LPA into phosphatidic acid (1,2-diacyl-sn-glycerol 3-phosphate) by esterifying an acyl-group to the sn-2 position of the glycerol backbone. Next, magnesium-dependent phosphatidate phosphatase catalyzes the conversion of phosphatidic acid into diacylglycerol. Last, the enzyme diacylglycerol O-acyltransferase synthesizes triacylglycerol from diacylglycerol and a fatty acyl-CoA.

Reactions among these elements:
1. Dihydroxyacetone phosphate + NADH => Glycerol 3-phosphate + NAD; enzyme: Glycerol-3-phosphate dehydrogenase [NAD(+)], cytoplasmic (GPD1)
2. Palmitoleyl-CoA + Glycerol 3-phosphate => Coenzyme A + LysoPA(16:1(9Z)/0:0); enzyme: Glycerol-3-phosphate acyltransferase (GNPAT), glycerol-3-phosphate acyltransferase
3. LysoPA(16:1(9Z)/0:0) + Nervonoyl-CoA => Coenzyme A + PA(16:1(9Z)/24:1(15Z)); enzyme: 1-Acyl-sn-glycerol-3-phosphate acyltransferase (AGPAT1)
4. PA(16:1(9Z)/24:1(15Z)) + Water => DG(16:1(9Z)/24:1(15Z)/0:0) + Phosphate; enzyme: Phosphatidate phosphatase
5. DG(16:1(9Z)/24:1(15Z)/0:0) + Oleoyl-CoA => TG(16:1(9Z)/24:1(15Z)/18:1(9Z)) + Coenzyme A; enzyme: Diacylglycerol O-acyltransferase

Proteins:
Glycerol-3-phosphate dehydrogenase [NAD(+)], cytoplasmic (GPD1, Q5EA88); Glycerol-3-phosphate dehydrogenase [NAD(+)], cytoplasmic (GPD1, Q2HJE6); Glycerol-3-phosphate acyltransferase; 1-acyl-sn-glycerol-3-phosphate acyltransferase

Genes in the diagram:
GPAM, AGPAT1, LPIN1, DGAT1

Metabolites:
Coenzyme A; DG(16:1(9Z)/24:1(15Z)/0:0); Dihydroxyacetone phosphate; Glycerol 3-phosphate; Hydrogen Ion; LysoPA(16:1(9Z)/0:0); NAD; NADH; Nervonoyl-CoA; Oleoyl-CoA; PA(16:1(9Z)/24:1(15Z)); Palmitoleyl-CoA; Phosphate; TG(16:1(9Z)/24:1(15Z)/18:1(9Z)); Water

References:
PMID 16305752, PMID 16276094, PMID 11860120, PMID 19393038, PMID 11827942, PMID 12077321